One subsystem of AOryzifermentans (Anna-cell/mimeco), a genome-scale metabolic model of an organism or community that the file does not name: 36 reactions and 12 genes.

reaction | equation | compartment | EC | gene rule | PMID
Ethanol:NAD+ oxidoreductase | NAD + Ethanol <-> H+ + NADH + Acetaldehyde | cytosol | 1.1.1.1 | WP_063353251.1 or WP_063354032.1 or WP_089179076.1 | -
Glycerol:NAD+ oxidoreductase | NAD + Glycerol <-> H+ + NADH + D-Glyceraldehyde | cytosol | 1.1.1.1 | WP_063353251.1 or WP_063354032.1 or WP_089178726.1 or WP_089179076.1 | -
Retinol:NAD+ oxidoreductase | NAD + Retinol <-> H+ + NADH + Retinal | cytosol | 1.1.1.1 | WP_063353251.1 or WP_063354032.1 or WP_089179076.1 | -
Propane-1,3-diol:NAD+ 1-oxidoreductase | H+ + NADH + Propanal <-> NAD + Optal | cytosol | 1.1.1.1 | WP_063353251.1 or WP_063354032.1 or WP_089179076.1 | -
Phenylethylalcohol:NAD+ oxidoreductase | NAD + 2-phenylethanol <-> H+ + NADH + alpha-Tolualdehyde | cytosol | 1.1.1.1 | WP_063353251.1 or WP_063354032.1 | -
4-Hydroxyphenylethanol:NAD+ oxidoreductase | NAD + Tyrosol <-> H+ + NADH + 4-Hydroxyphenylacetaldehyde | cytosol | 1.1.1.1 | WP_063353251.1 or WP_063354032.1 | -
rxn03282 | NAD + 5beta-Cholestane-3alpha,7alpha,26-triol <-> H+ + NADH + 3alpha,7alpha-Dihydroxy-5beta-cholestan-26-al | cytosol | 1.1.1.1 | WP_063353251.1 or WP_063354032.1 or WP_089179076.1 | -
3,4-Dihydroxyphenylethyleneglycol:NAD+ oxidoreductase | NAD + 3,4-Dihydroxyphenylethyleneglycol <-> H+ + NADH + 3,4-Dihydroxymandelaldehyde | cytosol | 1.1.1.1 | WP_063353251.1 or WP_063354032.1 or WP_089179076.1 | -
3-Methylbutanol:NAD(P) oxidoreductase | NAD + Isoamyl alcohol <-> H+ + NADH + 3-Methylbutanal | cytosol | 1.1.1.1 | WP_063353251.1 or WP_063354032.1 or WP_089179076.1 | -
1-hydroxymethylnaphthalene:NAD+ oxidoreductase | NAD + 1-Naphthalenemethanol <-> H+ + NADH + 1-Naphthaldehyde | cytosol | 1.1.1.1 | WP_063353251.1 or WP_063354032.1 or WP_089179076.1 | -
(2-naphthyl)methanol:NAD+ oxidoreductase | NAD + (2-Naphthyl)methanol <-> H+ + NADH + 2-Naphthaldehyde | cytosol | 1.1.1.1 | WP_063353251.1 or WP_063354032.1 or WP_089179076.1 | -
Trichloroethanol:NAD+ oxidoreductase | H+ + NADH + Chloral hydrate -> H2O + NAD + Trichloroethanol | cytosol | 1.1.1.1 | WP_063353251.1 or WP_063354032.1 or WP_089179076.1 | -
alcophosphamide:NAD+ oxidoreductase | H+ + NADH + Aldophosphamide <-> NAD + Alcophosphamide | cytosol | 1.1.1.1 | WP_063353251.1 or WP_063354032.1 or WP_089179076.1 | -
2-phenyl-1,3-propanediol monocarbamate:NAD+ oxidoreductase | NAD + 2-Phenyl-1,3-propanediol monocarbamate <-> H+ + NADH + 3-Carbamoyl-2-phenylpropionaldehyde | cytosol | 1.1.1.1 | WP_063353251.1 or WP_063354032.1 or WP_089179076.1 | -
4-hydroxy-5-phenyltetrahydro-1,3-oxazin-2-one:NAD+ oxidoreductase | NAD + 4-Hydroxy-5-phenyltetrahydro-1,3-oxazin-2-one <-> H+ + NADH + 5-Phenyl-1,3-oxazinane-2,4-dione | cytosol | 1.1.1.1 | WP_063353251.1 or WP_063354032.1 or WP_089179076.1 | -
trans-3-Chloro-2-propene-1-ol:NAD+ oxidoreductase | NAD + trans-3-Chloro-2-propene-1-ol <-> H+ + NADH + 3-Chloroallyl aldehyde | cytosol | 1.1.1.1 | WP_063353251.1 or WP_063354032.1 or WP_089179076.1 | -
cis-3-Chloro-2-propene-1-ol:NAD+ oxidoreductase | NAD + cis-3-Chloro-2-propene-1-ol <-> H+ + NADH + cis-3-Chloroallyl aldehyde | cytosol | 1.1.1.1 | WP_063353251.1 or WP_063354032.1 or WP_089179076.1 | -
(R)-2,3-Dihydroxy-3-methylbutanoate:NADP+ oxidoreductase (isomerizing) | NADP + (2R)-2,3-dihydroxy-3-methylbutanoate <-> H+ + NADPH + (2S)-2-hydroxy-2-methyl-3-oxobutanoate | cytosol | 1.1.1.86, 1.1.1.89 | WP_035351970.1 | -
(S)-2-Acetolactate pyruvate-lyase (carboxylating) | TPP + (2S)-2-hydroxy-2-methyl-3-oxobutanoate <-> Pyruvate + 2-Hydroxyethyl-ThPP | cytosol | 2.2.1.6, 4.1.3.18 | WP_006117449.1 or WP_089178565.1 | -
pyruvate:pyruvate acetaldehydetransferase (decarboxylating) | H+ + 2 Pyruvate -> CO2 + ALCTT | cytosol | 2.2.1.6, 4.1.3.18 | WP_006117449.1 or WP_089178565.1 | -
2-Acetolactate pyruvate-lyase (carboxylating) | ALCTT + TPP <-> Pyruvate + 2-Hydroxyethyl-ThPP | cytosol | 2.2.1.6, 4.1.3.18 | WP_006117449.1 or WP_089178565.1 | -
pyruvate:thiamin diphosphate acetaldehydetransferase (decarboxylating) | H+ + Pyruvate + TPP -> CO2 + 2-Hydroxyethyl-ThPP | cytosol | 4.1.1.1 | ((WP_006117449.1 or WP_089178565.1) and (WP_035354178.1 or WP_063354007.1) and WP_089178949.1) or WP_006115789.1 | -
(S)-2-Aceto-2-hydroxybutanoate pyruvate-lyase (carboxylating) | 2-Hydroxyethyl-ThPP + 2-Oxobutyrate <-> TPP + 2-Aceto-2-hydroxybutanoate | cytosol | 2.2.1.6, 4.1.3.18 | WP_006117449.1 or WP_089178565.1 | -
(S)-2-Aceto-2-hydroxybutanoate:NADP+ oxidoreductase (isomerizing) | 2-Aceto-2-hydroxybutanoate <-> (R)-3-Hydroxy-3-methyl-2-oxopentanoate | cytosol | 1.1.1.86, 1.1.1.89 | WP_035351970.1 | -
(R)-2,3-Dihydroxy-3-methylpentanoate:NADP+ oxidoreductase (isomerizing) | NADP + 2,3-Dihydroxy-3-methylvalerate <-> H+ + NADPH + (R)-3-Hydroxy-3-methyl-2-oxopentanoate | cytosol | 1.1.1.86, 1.1.1.89 | WP_035351970.1 | -
ketol-acid reductoisomerase (2-Acetolactate) | H+ + NADPH + 2-Aceto-2-hydroxybutanoate <-> NADP + 2,3-Dihydroxy-3-methylvalerate | cytosol | 1.1.1.86, 1.1.1.89 | WP_035351970.1 | -
(R)-2,3-Dihydroxy-3-methylpentanoate hydro-lyase | 2,3-Dihydroxy-3-methylvalerate -> H2O + 3MOP | cytosol | 4.2.1.9 | WP_063354703.1 | -
(3S)-3-Methyl-2-oxopentanoate carboxy-lyase | H+ + 3MOP -> CO2 + 2-Methylbutanal | cytosol | 4.1.1.72 | WP_006115789.1 | -
dihydroxy-acid dehydratase (2,3-dihydroxy-3-methylpentanoate) | 2,3-Dihydroxy-3-methylvalerate -> H2O + (R)-2-Oxo-3-methylpentanoate | cytosol | 4.2.1.9 | WP_063354703.1 | -
pyruvate:2-oxobutanoate acetaldehydetransferase (decarboxylating) | H+ + Pyruvate + 2-Oxobutyrate -> CO2 + 2-Aceto-2-hydroxybutanoate | cytosol | 2.2.1.6, 4.1.3.18 | WP_006117449.1 or WP_089178565.1 | -
pyruvate:pyruvate acetaldehydetransferase (decarboxylating) | H+ + 2 Pyruvate -> CO2 + (2S)-2-hydroxy-2-methyl-3-oxobutanoate | cytosol | 2.2.1.6, 4.1.3.18 | WP_006117449.1 or WP_089178565.1 | -
(S)-2-Acetolactate methylmutase | (2S)-2-hydroxy-2-methyl-3-oxobutanoate <-> 2-Oxo-3-hydroxyisovalerate | cytosol | 1.1.1.86, 1.1.1.89 | WP_035351970.1 | -
(R)-2,3-Dihydroxy-3-methylbutanoate:NADP+ oxidoreductase (isomerizing) | NADP + 2,3-Dihydroxy-isovalerate <-> H+ + NADPH + 2-Oxo-3-hydroxyisovalerate | cytosol | 1.1.1.86, 1.1.1.89 | WP_035351970.1 | -
2,3-Dihydroxy-3-methylbutanoate:NADP+ oxidoreductase (isomerizing) | H+ + ALCTT + NADPH -> NADP + 2,3-Dihydroxy-isovalerate | cytosol | 1.1.1.86, 1.1.1.89 | WP_035351970.1 | -
2,3-Dihydroxy-3-methylbutanoate hydro-lyase | 2,3-Dihydroxy-isovalerate -> H2O + 3-Methyl-2-oxobutanoate | cytosol | 4.2.1.9 | WP_063354703.1 | -
(R)-2,3-Dihydroxy-3-methylbutanoate hydro-lyase | (2R)-2,3-dihydroxy-3-methylbutanoate -> H2O + 3-Methyl-2-oxobutanoate | cytosol | 4.2.1.9 | WP_063354703.1 | -

Genes: WP_006117449.1, WP_089178565.1, WP_035354178.1, WP_063354007.1, WP_089178949.1, WP_006115789.1, WP_063353251.1, WP_063354032.1, WP_089179076.1, WP_089178726.1, WP_063354703.1, WP_035351970.1

Subsystem: pyruvate fermentation to isobutanol (engineered)